Pathway: Cationic antimicrobial peptide (CAMP) resistance - Hydrogenophaga sp. BPS33
KEGG pathway hyn01503
Organism: Hydrogenophaga sp. BPS33 (Prokaryotes > Bacteria > Betaproteobacteria > Hydrogenophaga)
Derived from the reference map by orthology, which does not show that the pathway is active here.
Class: Human Diseases > Drug resistance: antimicrobial

Cationic antimicrobial peptides (CAMPs) play an important role in host defense against microbial infection and are key components of the innate immune response. These are found among all classes of life ranging from prokaryotes to humans. In addition to the natural peptides, thousands of synthetic variants have been produced. CAMPs weaken the integrity of the bacterial inner and outer membranes and subsequently kill bacterial cells. On the other hand, bacteria have developed a number of mechanisms against CAMPs. These resistance mechanisms include decreased affinity to CAMPs by substitution of anionic cell surface constituents with cationic molecules; biosynthesis and crosslinking of cell envelope components; external trapping mechanisms that bind or neutralize the CAMPs by direct secretion of proteins, or the release of CAMPs binding molecules from the host cell surface; membrane efflux pumps; and production of peptidases.

Interactions and regulation (reference wiring, genes placed by orthology):
* Key: -> activation, -| inhibition, => induced expression, =| repressed expression, --- binding, -+- dissociation, ..> indirect effect, -/- lost interaction, ... state change.
* F9K07_12350 [acrA] group (F9K07_12350 [acrA], F9K07_14455 [acrA], F9K07_21430 [acrA], F9K07_21700 [acrA]) --- F9K07_12355 [acrB] group (F9K07_12355 [acrB], F9K07_14460 [acrB], F9K07_21435 [acrB], F9K07_21705 [acrB])
* the complex of F9K07_12350 [acrA] group + F9K07_12355 [acrB] group --- F9K07_21720 [tolC]
* lpxA -> KDO2-lipid A

Genes:
* F9K07_28345: phosphoethanolamine--lipid A transferase [K03760; EC 2.7.8.43]
* F9K07_20175: AMIN domain-containing protein [K01448; EC 3.5.1.28]
* F9K07_09545: DegQ family serine endoprotease [K04771; EC 3.4.21.107]
* F9K07_15095: PDZ domain-containing protein [K04771; EC 3.4.21.107]
* F9K07_15680: PDZ domain-containing protein [K04771; EC 3.4.21.107]
* F9K07_23575: Do family serine endopeptidase [K04771; EC 3.4.21.107]
* F9K07_27105: thiol:disulfide interchange protein DsbA/DsbL [K03673; EC 1.8.4.15]
* F9K07_18885: peptidyl-prolyl cis-trans isomerase [K03767; EC 5.2.1.8]
* F9K07_12350: efflux RND transporter periplasmic adaptor subunit [K03585]
* F9K07_14455: efflux RND transporter periplasmic adaptor subunit [K03585]
* F9K07_21430: efflux RND transporter periplasmic adaptor subunit [K03585]
* F9K07_21700: efflux RND transporter periplasmic adaptor subunit [K03585]
* F9K07_12355: efflux RND transporter permease subunit [K18138]
* F9K07_14460: efflux RND transporter permease subunit [K18138]
* F9K07_21435: efflux RND transporter permease subunit [K18138]
* F9K07_21705: efflux RND transporter permease subunit [K18138]
* F9K07_21720: TolC family outer membrane protein [K12340]
* lpxA (F9K07_13165): acyl-ACP--UDP-N-acetylglucosamine O-acyltransferase [K00677; EC 2.3.1.129]
* mprF (F9K07_01145): bifunctional lysylphosphatidylglycerol flippase/synthetase MprF [K14205; EC 2.3.2.3]
